# Cardiolipin Biosynthesis CL(a-13:0/i-19:0/21:0/21:0) (SMP0523849)

Organism: Mus musculus
Category: Metabolite Pathway / Metabolic

## Description
Cardiolipin (CL) is an important component of the inner mitochondrial membrane where it constitutes about 20% of the total lipid composition. It is essential for the optimal function of numerous enzymes that are involved in mitochondrial energy metabolism (Wikipedia). Cardiolipin biosynthesis occurs mainly in the mitochondria, but there also exists an alternative synthesis route for CDP-diacylglycerol that takes place in the endoplasmic reticulum. This second route may supplement this pathway. All membrane-localized enzymes are coloured dark green in the image. First, dihydroxyacetone phosphate (or glycerone phosphate) from glycolysis is used by the cytosolic enzyme glycerol-3-phosphate dehydrogenase [NAD(+)] to synthesize sn-glycerol 3-phosphate. Second, the mitochondrial outer membrane enzyme glycerol-3-phosphate acyltransferase esterifies an acyl-group to the sn-1 position of sn-glycerol 3-phosphate to form 1-acyl-sn-glycerol 3-phosphate (lysophosphatidic acid or LPA). Third, the enzyme 1-acyl-sn-glycerol-3-phosphate acyltransferase converts LPA into phosphatidic acid (PA or 1,2-diacyl-sn-glycerol 3-phosphate) by esterifying an acyl-group to the sn-2 position of the glycerol backbone. PA is then transferred to the inner mitochondrial membrane to continue cardiolipin synthesis. Fourth, magnesium-dependent phosphatidate cytidylyltransferase catalyzes the conversion of PA into CDP-diacylglycerol. Fifth, CDP-diacylglycerol--glycerol-3-phosphate 3-phosphatidyltransferase synthesizes phosphatidylglycerophosphate (PGP). Sixth, phosphatidylglycerophosphatase and protein-tyrosine phosphatase dephosphorylates PGP to form phosphatidylglycerol (PG). Last, cardiolipin synthase catalyzes the synthesis of cardiolipin by transferring a phosphatidyl group from a second CDP-diacylglycerol to PG. It requires a divalent metal cation cofactor.

## Reactions among these elements
1. Dihydroxyacetone phosphate + NADH => Glycerol 3-phosphate + NAD; catalysed by Glycerol-3-phosphate dehydrogenase [NAD(+)], cytoplasmic (Gpd1)
2. Anteisotridecanoyl-CoA + Glycerol 3-phosphate => Coenzyme A + LysoPA(a-13:0/0:0); catalysed by Glycerol-3-phosphate acyltransferase
3. LysoPA(a-13:0/0:0) + Isononadecanoyl-CoA => PA(a-13:0/i-19:0) + Coenzyme A; catalysed by 1-Acyl-sn-glycerol-3-phosphate acyltransferase epsilon
4. Cytidine triphosphate + PA(a-13:0/i-19:0) => Pyrophosphate + CDP-DG(a-13:0/i-19:0); catalysed by Phosphatidate cytidylyltransferase 2
5. CDP-DG(a-13:0/i-19:0) + Glycerol 3-phosphate => PGP(a-13:0/i-19:0) + Cytidine monophosphate; catalysed by CDP-diacylglycerol--glycerol-3-phosphate 3-phosphatidyltransferase, mitochondrial

## Proteins
Glycerol-3-phosphate dehydrogenase [NAD(+)], cytoplasmic (Gpd1, P13707); Glycerol-3-phosphate dehydrogenase [NAD(+)], cytoplasmic (Gpd1, Q5DTS5); 1-Acyl-sn-glycerol-3-phosphate acyltransferase epsilon (Agpat5, Q9D1E8); 1-acyl-sn-glycerol-3-phosphate acyltransferase epsilon (Agpat5, Q8CGN6); Phosphatidate cytidylyltransferase 2 (Cds2, Q99L43); Phosphatidate cytidylyltransferase 2 (Cds2, Q6NSU1); CDP-diacylglycerol--glycerol-3-phosphate 3-phosphatidyltransferase, mitochondrial (Pgs1, Q8BHF7); CDP-diacylglycerol--glycerol-3-phosphate 3-phosphatidyltransferase, mitochondrial (Pgs1, Q8R4R7); Phosphatidylglycerophosphatase and protein-tyrosine phosphatase 1 (Ptpmt1, Q66GT5); Phosphatidylglycerophosphatase and protein-tyrosine phosphatase 1 (Ptpmt1, Q9D622); Glycerol-3-phosphate acyltransferase; Cardiolipin synthase

## Genes in the diagram
Gpam, Crls1

## Metabolites
Anteisotridecanoyl-CoA; CDP-DG(a-13:0/i-19:0); Coenzyme A; Cytidine monophosphate; Cytidine triphosphate; Dihydroxyacetone phosphate; Glycerol 3-phosphate; Hydrogen Ion; Isononadecanoyl-CoA; LysoPA(a-13:0/0:0); NAD; NADH; PA(a-13:0/i-19:0); PG(16:0/16:0); PGP(a-13:0/i-19:0); Phosphate; Pyrophosphate; Water

## References
PMID 3027100, PMID 3755721, PMID 3015943, PMID 1721057, PMID 16682971, PMID 16141072